Diaphorobacter-nitroreducens (paromita98/RECONSTRUCTION-OF-GENOME-SCALE-METABOLIC-MODEL): UDP-N-acetyl-D-galactosamine biosynthesis III
Organism: Diaphorobacter nitroreducens
6 reactions and 2 genes.

1. D-glucose-6-phosphate aldose-ketose-isomerase (rxn00558_c0), EC 5.3.1.9
   D-glucose-6-phosphate <-> D-fructose-6-phosphate  (cytosol)
   Genes: NZ_CP016278_1_2470790_2469285
   KEGG R00771; MetaNetX MNXR106678

2. L-glutamine:D-fructose-6-phosphate isomerase (deaminating) (rxn00555_c0), EC 2.6.1.16, 5.3.1.19
   L-Glutamine + D-fructose-6-phosphate <-> L-Glutamate + D-Glucosamine phosphate  (cytosol)
   Genes: NZ_CP016278_1_2592573_2590666
   KEGG R00768; MetaNetX MNXR106675

3. L-glutamine:D-fructose-6-phosphate isomerase (deaminating) (rxn15064_c0), EC 2.6.1.16, 5.3.1.19
   L-Glutamine + 6-O-phosphonato-beta-D-fructofuranose <-> L-Glutamate + D-Glucosamine phosphate  (cytosol)
   Genes: NZ_CP016278_1_2592573_2590666

4. beta-D-Glucose 6-phosphate ketol-isomerase (rxn02380_c0), EC 5.3.1.9
   beta-D-Glucose 6-phosphate <-> D-fructose-6-phosphate  (cytosol)
   Genes: NZ_CP016278_1_2470790_2469285

5. alpha-D-Glucose 6-phosphate ketol-isomerase (rxn01977_c0), EC 5.3.1.9
   D-glucose-6-phosphate <-> beta-D-Glucose 6-phosphate  (cytosol)
   Genes: NZ_CP016278_1_2470790_2469285

6. alpha-D-Glucose 6-phosphate ketol-isomerase (rxn15364_c0), EC 5.3.1.9
   6-O-phosphonato-alpha-D-glucopyranose <-> 6-O-phosphonato-beta-D-fructofuranose  (cytosol)
   Genes: NZ_CP016278_1_2470790_2469285

Genes: NZ_CP016278_1_2592573_2590666, NZ_CP016278_1_2470790_2469285